AGORA 1.03 Clostridium innocuum 2959: Peptide metabolism
Organism: Clostridium innocuum 2959
18 reactions and 7 genes.

1. Hydrolysis of L-alanyl-L-aspartate (ALAASP1c)
   L-alanyl-L-aspartate + H2O ⇌ L-alanine + L-aspartate(1-)  (cytosol)
   Genes: (g.32468.CDS.1003 or g.32468.CDS.557) or (g.32468.CDS.1549 or g.32468.CDS.4409) or g.32468.CDS.4048 or g.32468.CDS.3432 or (g.32468.CDS.3432 or g.32468.CDS.1459)

2. Hydrolysis of L-alanyl-L-glutamine (ALAGLN1c)
   L-alanyl-L-glutamine + H2O ⇌ L-alanine + L-glutamine  (cytosol)
   Genes: (g.32468.CDS.557 or g.32468.CDS.1003) or (g.32468.CDS.4409 or g.32468.CDS.1549) or g.32468.CDS.4048 or g.32468.CDS.3432 or (g.32468.CDS.1459 or g.32468.CDS.3432)

3. Hydrolysis of L-alanyl-L-glutamate (ALAGLU1c)
   L-alanyl-L-glutamate + H2O ⇌ L-alanine + L-glutamate(1-)  (cytosol)
   Genes: (g.32468.CDS.557 or g.32468.CDS.1003) or (g.32468.CDS.1549 or g.32468.CDS.4409) or g.32468.CDS.4048 or g.32468.CDS.3432 or (g.32468.CDS.3432 or g.32468.CDS.1459)

4. Hydrolysis of L-alanylglycine (ALAGLY1c)
   L-alanylglycine + H2O ⇌ L-alanine + Glycine  (cytosol)
   Genes: (g.32468.CDS.1003 or g.32468.CDS.557) or (g.32468.CDS.4409 or g.32468.CDS.1549) or g.32468.CDS.4048 or g.32468.CDS.3432 or (g.32468.CDS.3432 or g.32468.CDS.1459)

5. Hydrolysis of L-alanyl-L-histidine (ALAHIS1c)
   L-alanyl-L-histidine + H2O ⇌ L-alanine + L-histidine  (cytosol)
   Genes: (g.32468.CDS.557 or g.32468.CDS.1003) or (g.32468.CDS.1549 or g.32468.CDS.4409) or g.32468.CDS.4048 or g.32468.CDS.3432 or (g.32468.CDS.3432 or g.32468.CDS.1459)

6. Hydrolysis of L-alanyl-L-leucine (ALALEU1c)
   L-alanyl-L-leucine + H2O ⇌ L-alanine + L-leucine  (cytosol)
   Genes: (g.32468.CDS.1003 or g.32468.CDS.557) or (g.32468.CDS.1549 or g.32468.CDS.4409) or g.32468.CDS.4048 or g.32468.CDS.3432 or (g.32468.CDS.3432 or g.32468.CDS.1459)

7. Hydrolysis of L-alanyl-L-threonine (ALATHR1c)
   L-alanyl-L-threonine + H2O ⇌ L-alanine + L-threonine  (cytosol)
   Genes: (g.32468.CDS.557 or g.32468.CDS.1003) or (g.32468.CDS.1549 or g.32468.CDS.4409) or g.32468.CDS.4048 or g.32468.CDS.3432 or (g.32468.CDS.3432 or g.32468.CDS.1459)

8. Hydrolysis of L-methionyl-L-alanine (METALA1c)
   H2O + L-methionyl-L-alanine ⇌ L-alanine + L-methionine  (cytosol)
   Genes: (g.32468.CDS.557 or g.32468.CDS.1003) or (g.32468.CDS.1549 or g.32468.CDS.4409) or g.32468.CDS.4048 or g.32468.CDS.3432 or (g.32468.CDS.3432 or g.32468.CDS.1459)

9. Hydrolysis of Glycyl-L-methionine (GLYMET1c)
   Glycyl-L-methionine + H2O ⇌ Glycine + L-methionine  (cytosol)
   Genes: (g.32468.CDS.1003 or g.32468.CDS.557) or (g.32468.CDS.1549 or g.32468.CDS.4409) or g.32468.CDS.4048 or g.32468.CDS.3432 or (g.32468.CDS.1459 or g.32468.CDS.3432)

10. Hydrolysis of Glycyl-L-asparagine (GLYASN1c)
   Glycyl-L-asparagine + H2O ⇌ L-asparagine + Glycine  (cytosol)
   Genes: (g.32468.CDS.1003 or g.32468.CDS.557) or (g.32468.CDS.4409 or g.32468.CDS.1549) or g.32468.CDS.4048 or g.32468.CDS.3432 or (g.32468.CDS.1459 or g.32468.CDS.3432)

11. Hydrolysis of Glycyl-L-aspartate (GLYASP1c)
   Glycyl-L-aspartate + H2O ⇌ L-aspartate(1-) + Glycine  (cytosol)
   Genes: (g.32468.CDS.1003 or g.32468.CDS.557) or (g.32468.CDS.1549 or g.32468.CDS.4409) or g.32468.CDS.4048 or g.32468.CDS.3432 or (g.32468.CDS.1459 or g.32468.CDS.3432)

12. Hydrolysis of Glycyl-L-glutamine (GLYGLN1c)
   Glycyl-L-glutamine + H2O ⇌ L-glutamine + Glycine  (cytosol)
   Genes: (g.32468.CDS.1003 or g.32468.CDS.557) or (g.32468.CDS.1549 or g.32468.CDS.4409) or g.32468.CDS.4048 or g.32468.CDS.3432 or (g.32468.CDS.1459 or g.32468.CDS.3432)

13. Hydrolysis of Glycyl-L-glutamate (GLYGLU1c)
   Glycyl-L-glutamate + H2O ⇌ L-glutamate(1-) + Glycine  (cytosol)
   Genes: (g.32468.CDS.557 or g.32468.CDS.1003) or (g.32468.CDS.4409 or g.32468.CDS.1549) or g.32468.CDS.4048 or g.32468.CDS.3432 or (g.32468.CDS.1459 or g.32468.CDS.3432)

14. Hydrolysis of Glycylleucine (GLYLEUHYDROc), EC 3.4.11.2
   Glycylleucine + H2O ⇌ Glycine + L-leucine  (cytosol)
   Genes: (g.32468.CDS.1003 or g.32468.CDS.557) or (g.32468.CDS.4409 or g.32468.CDS.1549) or g.32468.CDS.4048 or g.32468.CDS.3432 or (g.32468.CDS.3432 or g.32468.CDS.1459)

15. Hydrolysis of Glycylphenylalanine (GLYPHEHYc), EC 3.4.11.2, 3.4.13
   Glycylphenylalanine + H2O ⇌ Glycine + L-phenylalanine  (cytosol)
   Genes: (g.32468.CDS.557 or g.32468.CDS.1003) or (g.32468.CDS.4409 or g.32468.CDS.1549) or g.32468.CDS.4048 or g.32468.CDS.3432 or (g.32468.CDS.1459 or g.32468.CDS.3432)

16. Hydrolysis of Prolylglycine (GLYPROPRO1c), EC 3.4.13.18
   Glycylproline + H2O ⇌ Glycine + L-proline  (cytosol)
   Genes: (g.32468.CDS.557 or g.32468.CDS.1003) or (g.32468.CDS.1549 or g.32468.CDS.4409) or g.32468.CDS.4048 or g.32468.CDS.3432 or (g.32468.CDS.1459 or g.32468.CDS.3432)

17. Hydrolysis of Glycyl-L-tyrosine (GLYTYR1c)
   Glycyl-L-tyrosine + H2O ⇌ Glycine + L-tyrosine  (cytosol)
   Genes: (g.32468.CDS.557 or g.32468.CDS.1003) or (g.32468.CDS.1549 or g.32468.CDS.4409) or g.32468.CDS.4048 or g.32468.CDS.3432 or (g.32468.CDS.1459 or g.32468.CDS.3432)

18. Gly-Cys aminopeptidase (AMPTASEGC)
   Gly-Cys + H2O → L-cysteine + Glycine  (cytosol)
   Genes: (g.32468.CDS.557 or g.32468.CDS.1003) or (g.32468.CDS.4409 or g.32468.CDS.1549) or g.32468.CDS.4048 or g.32468.CDS.3432 or (g.32468.CDS.1459 or g.32468.CDS.3432)

Genes: g.32468.CDS.1003, g.32468.CDS.557, g.32468.CDS.1549, g.32468.CDS.4409, g.32468.CDS.4048, g.32468.CDS.3432, g.32468.CDS.1459